# D-Amino acid metabolism - Mesorhizobium sp. AaZ16
KEGG pathway meaa00470
Organism: Mesorhizobium sp. AaZ16 (Prokaryotes > Bacteria > Alphaproteobacteria > Mesorhizobium)
The steps and any description are KEGG's general ones. This genome's genes are matched to them by orthology.
Class: Metabolism > Metabolism of other amino acids

Hydroxyproline degradation, trans-4-hydroxy-L-proline => 2-oxoglutarate (module M00948, partly present)
1) Hydroxyproline <=> cis-4-Hydroxy-D-proline (R03296, EC 5.1.1.8). Catalysed by 4-hydroxyproline epimerase: ACG873_22690.
2) cis-4-Hydroxy-D-proline => 1-Pyrroline-4-hydroxy-2-carboxylate. Reaction R11428. No gene is listed for this step.
3) 1-Pyrroline-4-hydroxy-2-carboxylate => 2,5-Dioxopentanoate. 1-Pyrroline-4-hydroxy-2-carboxylate + H2O <=> 2,5-Dioxopentanoate + Ammonia (R02280, EC 3.5.4.22). Catalysed by 1-pyrroline-4-hydroxy-2-carboxylate deaminase: ACG873_22705.
4) 2,5-Dioxopentanoate => 2-Oxoglutarate. Reaction R00264. No gene is listed for this step.

Further reactions
* D-Ornithine <=> 5-Amino-2-oxopentanoic acid. D-Ornithine + 2-Oxo acid <=> 5-Amino-2-oxopentanoic acid + D-Amino acid (R02459, EC 2.6.1.21). Catalysed by D-alanine transaminase: ACG873_10850.
* D-Arginine <=> 5-Guanidino-2-oxopentanoate. D-Arginine + 2-Oxo acid <=> 5-Guanidino-2-oxopentanoate + D-Amino acid (R02924, EC 2.6.1.21). Catalysed by D-alanine transaminase: ACG873_10850.
* D-Alanine <=> Pyruvate. D-Alanine + 2-Oxoglutarate <=> Pyruvate + D-Glutamate (R01148, EC 2.6.1.21). Catalysed by D-alanine transaminase: ACG873_10850.
* D-Alanine => D-Alanyl-D-alanine. ATP + 2 D-Alanine <=> ADP + Orthophosphate + D-Alanyl-D-alanine (R01150, EC 6.3.2.4). Catalysed by D-alanine-D-alanine ligase: ACG873_05975, ACG873_15710, ACG873_31860, ACG873_32120.
* D-Alanine <=> Pyruvate. D-Amino acid + Pyruvate <=> 2-Oxo acid + D-Alanine (R01344, EC 2.6.1.21). Catalysed by D-alanine transaminase: ACG873_10850.
* D-Glutamine => D-Glutamate. D-Glutamine + H2O <=> D-Glutamate + Ammonia (R01579, EC 3.5.1.2). Catalysed by glutaminase: ACG873_12445; phosphoribosylformylglycinamidine synthase subunit PurQ / glutaminase: purQ (ACG873_12540).
* D-Glutamate => UDP-N-acetylmuramoyl-L-alanyl-D-glutamate. ATP + UDP-N-acetylmuramoyl-L-alanine + D-Glutamate <=> ADP + Orthophosphate + UDP-N-acetylmuramoyl-L-alanyl-D-glutamate (R02783, EC 6.3.2.9). Catalysed by UDP-N-acetylmuramoylalanine--D-glutamate ligase: murD (ACG873_15750).
* N-Acetyl-D-glutamate <=> N-Acetyl-L-glutamate (R13097, EC 5.1.1.25). Catalysed by L-Ala-D/L-Glu epimerase / N-acetyl-D-glutamate racemase: dgcA (ACG873_11985).
* L-Glutamate <=> D-Glutamate (R00260, EC 5.1.1.3). Catalysed by glutamate racemase: murI (ACG873_12600).
* L-Ornithine <=> D-Ornithine (R00672, EC 5.1.1.12). Catalysed by ornithine racemase: ACG873_29885.
* D-Phenylalanine => Phenylpyruvate. D-Phenylalanine + H2O + Quinone <=> Phenylpyruvate + Ammonia + Hydroquinone (R01374, EC 1.4.5.1). Catalysed by D-amino-acid dehydrogenase: ACG873_16970, ACG873_22740.
* D-Phenylalanine <=> Phenylpyruvate. D-Phenylalanine + 2-Oxoglutarate <=> Phenylpyruvate + D-Glutamate (R01582, EC 2.6.1.21). Catalysed by D-alanine transaminase: ACG873_10850.
* L-Proline <=> D-Proline (R01255, EC 5.1.1.4). Catalysed by proline racemase: ACG873_26500, ACG873_32135, ACG873_32330.
* LL-2,6-Diaminoheptanedioate <=> meso-2,6-Diaminoheptanedioate (R02735, EC 5.1.1.7). Catalysed by diaminopimelate epimerase: dapF (ACG873_23730).
* D-Lysine => 6-Amino-2-oxohexanoate. D-Lysine + 2-Oxo acid <=> 6-Amino-2-oxohexanoate + D-Amino acid (R02851, EC 2.6.1.21). Catalysed by D-alanine transaminase: ACG873_10850.
